One subsystem of 1357_or_mb1_mdr_rdr_dp_mb2_lib_bz_fix (JorgeAEP/JorgeEspejel_MasterThesis), a genome-scale metabolic model of an organism or community that the file does not name: 7 reactions and 4 genes.
The model file names no subsystems; reactions are grouped by the subsystem or pathway that their identifiers have in BiGG, VMH, KEGG or MetaCyc, so a group may be only a fragment of its pathway.

- H2O + Nicotinamide adenine dinucleotide + Propanal -> 2 H+ + Nicotinamide adenine dinucleotide - reduced + Propionate (n-C3:0) in the cytosol. Aldehyde dehydrogenase  propanal  NAD, encoded by DGOLGJ_00978 or DGOLGJ_01073 or DGOLGJ_02621.
- H2O + Nicotinamide adenine dinucleotide + Aminoacetaldehyde C2H5NO -> Glycine + 2 H+ + Nicotinamide adenine dinucleotide - reduced in the cytosol. Aldehyde dehydrogenase  aminoacetaldehyde  NAD, encoded by DGOLGJ_00978 or DGOLGJ_01073 or DGOLGJ_02621.
- H2O + Nicotinamide adenine dinucleotide + Pentanal -> 2 H+ + Nicotinamide adenine dinucleotide - reduced + Pentanoate in the cytosol. Aldehyde dehydrogenase  pentanal  NAD (EC 1.2.1.19, 1.2.1.24, 1.2.1.3), encoded by DGOLGJ_00978 or DGOLGJ_01073 or DGOLGJ_02621.
- H2O + Hexanal + Nicotinamide adenine dinucleotide -> 2 H+ + Hexanoate (n-C6:0) + Nicotinamide adenine dinucleotide - reduced in the cytosol. Aldehyde dehydrogenase  hexanal  NAD (EC 1.2.1.3, 1.2.1.36, 1.2.1.48, 1.2.1.5), encoded by DGOLGJ_00978 or DGOLGJ_01073 or DGOLGJ_02621.
- H+ + 5 Dehydro 4 deoxy D glucarate -> 2 5 Dioxopentanoate + CO2 + H2O in the cytosol. 5 dehydro 4 deoxyglucarate dehydratase, no gene assigned.
- 2 Glyoxylate + H+ -> 2 Hydroxy 3 oxopropanoate + CO2 in the cytosol. Glyoxalate carboligase (EC 4.1.1.47), no gene assigned.
- (R)-Glycerate + Nicotinamide adenine dinucleotide <-> 2 Hydroxy 3 oxopropanoate + H+ + Nicotinamide adenine dinucleotide - reduced in the cytosol. 2 hydroxy 3 oxopropionate reductase  NAD (EC 1.1.1.60), encoded by DGOLGJ_00274.

Subsystem: Carbohydrates and related molecules